Folate biosynthesis - Streptococcus sp. VT 162
KEGG pathway stv00790
Organism: Streptococcus sp. VT 162 (Prokaryotes > Bacteria > Bacilli > Streptococcus)
Genes are placed on KEGG's reference pathway by orthology. The organism may not use every step.
Class: Metabolism > Metabolism of cofactors and vitamins

[PreQ1 biosynthesis, GTP => 7-Aminomethyl-7-deazaguanine (module M00988, complete in this genome)]
1) GTP => Formamidopyrimidine nucleoside triphosphate. GTP + H2O <=> Formamidopyrimidine nucleoside triphosphate (R00428, EC 3.5.4.16). Catalysed by GTP cyclohydrolase IA: V470_01040.
2) Formamidopyrimidine nucleoside triphosphate => 2,5-Diaminopyrimidine nucleoside triphosphate. Formamidopyrimidine nucleoside triphosphate + H2O <=> 2,5-Diaminopyrimidine nucleoside triphosphate + Formate (R05046, EC 3.5.4.16). Catalysed by GTP cyclohydrolase IA: V470_01040.
3) 2,5-Diaminopyrimidine nucleoside triphosphate <=> 2,5-Diamino-6-(5'-triphosphoryl-3',4'-trihydroxy-2'-oxopentyl)-amino-4-oxopyrimidine (R05048, EC 3.5.4.16). Catalysed by GTP cyclohydrolase IA: V470_01040.
4) 2,5-Diamino-6-(5'-triphosphoryl-3',4'-trihydroxy-2'-oxopentyl)-amino-4-oxopyrimidine => 7,8-Dihydroneopterin 3'-triphosphate. 7,8-Dihydroneopterin 3'-triphosphate + H2O <=> 2,5-Diamino-6-(5'-triphosphoryl-3',4'-trihydroxy-2'-oxopentyl)-amino-4-oxopyrimidine (R04639, EC 3.5.4.16). Catalysed by GTP cyclohydrolase IA: V470_01040.
5) 7,8-Dihydroneopterin 3'-triphosphate => 6-Carboxy-5,6,7,8-tetrahydropterin. 7,8-Dihydroneopterin 3'-triphosphate + H2O <=> 6-Carboxy-5,6,7,8-tetrahydropterin + Acetaldehyde + Triphosphate (R09959, EC 4.1.2.50). Catalysed by 6-pyruvoyltetrahydropterin/6-carboxytetrahydropterin synthase: V470_02305.
6) 6-Carboxy-5,6,7,8-tetrahydropterin => 7-Carboxy-7-carbaguanine. 6-Carboxy-5,6,7,8-tetrahydropterin <=> 7-Carboxy-7-carbaguanine + Ammonia (R10002, EC 4.3.99.3). Catalysed by 7-carboxy-7-deazaguanine synthase: V470_02300.
7) 7-Carboxy-7-carbaguanine => 7-Cyano-7-carbaguanine. 2 ATP + Ammonia + 7-Carboxy-7-carbaguanine <=> 2 AMP + 2 Diphosphate + 7-Cyano-7-carbaguanine (R09978, EC 6.3.4.20). Catalysed by 7-cyano-7-deazaguanine synthase: V470_02310.
8) 7-Cyano-7-carbaguanine => 7-Aminomethyl-7-carbaguanine. 7-Aminomethyl-7-carbaguanine + 2 NADP+ <=> 7-Cyano-7-carbaguanine + 2 NADPH + 2 H+ (R07605, EC 1.7.1.13). Catalysed by 7-cyano-7-deazaguanine reductase: V470_02295.

[Tetrahydrofolate biosynthesis, GTP => THF (module M00126, partly present)]
1) GTP => Formamidopyrimidine nucleoside triphosphate. Reaction R00428 (V470_01040), as in step 1 of module M00988.
2) Formamidopyrimidine nucleoside triphosphate => 2,5-Diaminopyrimidine nucleoside triphosphate. Reaction R05046 (V470_01040), as in step 2 of module M00988.
3) 2,5-Diaminopyrimidine nucleoside triphosphate => 2,5-Diamino-6-(5'-triphosphoryl-3',4'-trihydroxy-2'-oxopentyl)-amino-4-oxopyrimidine. Reaction R05048 (V470_01040), as in step 3 of module M00988.
4) 2,5-Diamino-6-(5'-triphosphoryl-3',4'-trihydroxy-2'-oxopentyl)-amino-4-oxopyrimidine => 7,8-Dihydroneopterin 3'-triphosphate. Reaction R04639 (V470_01040), as in step 4 of module M00988.
5) 7,8-Dihydroneopterin 3'-triphosphate => Dihydroneopterin phosphate. Reaction R04638. No gene is listed for this step.
6) Dihydroneopterin phosphate => 7,8-Dihydroneopterin. Reaction R04621. No gene is listed for this step.
7) 7,8-Dihydroneopterin => 6-(Hydroxymethyl)-7,8-dihydropterin. 7,8-Dihydroneopterin <=> Glycolaldehyde + 6-(Hydroxymethyl)-7,8-dihydropterin (R03504, EC 4.1.2.25). Catalysed by dihydroneopterin aldolase / 2-amino-4-hydroxy-6-hydroxymethyldihydropteridine diphosphokinase: V470_01045.
8) 6-(Hydroxymethyl)-7,8-dihydropterin => 6-Hydroxymethyl-7,8-dihydropterin diphosphate. ATP + 6-(Hydroxymethyl)-7,8-dihydropterin <=> AMP + 6-Hydroxymethyl-7,8-dihydropterin diphosphate (R03503, EC 2.7.6.3). Catalysed by dihydroneopterin aldolase / 2-amino-4-hydroxy-6-hydroxymethyldihydropteridine diphosphokinase: V470_01045.
9) From the product of step 7: 6-(Hydroxymethyl)-7,8-dihydropterin => Dihydropteroate. 6-(Hydroxymethyl)-7,8-dihydropterin + 4-Aminobenzoate <=> Dihydropteroate + H2O (R03066, EC 2.5.1.15). Catalysed by dihydropteroate synthase: V470_01030.
10) From the product of step 8: 6-Hydroxymethyl-7,8-dihydropterin diphosphate => Dihydropteroate. 6-Hydroxymethyl-7,8-dihydropterin diphosphate + 4-Aminobenzoate <=> Diphosphate + Dihydropteroate (R03067, EC 2.5.1.15). Catalysed by dihydropteroate synthase: V470_01030.
11) Dihydropteroate => Dihydrofolate. ATP + Dihydropteroate + L-Glutamate <=> ADP + Orthophosphate + Dihydrofolate (R02237, EC 6.3.2.12, 6.3.2.17). Catalysed by dihydrofolate synthase / folylpolyglutamate synthase: V470_09025, V470_01035.
12) Dihydrofolate <=> Tetrahydrofolate. Tetrahydrofolate + NAD+ <=> Dihydrofolate + NADH + H+ (R00936, EC 1.5.1.3). Catalysed by dihydrofolate reductase: V470_02770. Alternatively: Tetrahydrofolate + NADP+ <=> Dihydrofolate + NADPH + H+ (R00939, EC 1.5.1.3). Catalysed by dihydrofolate reductase: V470_02770.

[Further reactions]
7,8-Dihydroneopterin 3'-triphosphate => 6-Pyruvoyltetrahydropterin. 7,8-Dihydroneopterin 3'-triphosphate <=> 6-Pyruvoyltetrahydropterin + Triphosphate (R04286, EC 4.2.3.12). Catalysed by 6-pyruvoyltetrahydropterin/6-carboxytetrahydropterin synthase: V470_02305.
Dihydrofolate <=> Folate. Dihydrofolate + NAD+ <=> Folate + NADH + H+ (R02235, EC 1.5.1.3). Catalysed by dihydrofolate reductase: V470_02770.
Folate => Tetrahydrofolate. Tetrahydrofolate + 2 NAD+ <=> Folate + 2 NADH + 2 H+ (R00937, EC 1.5.1.3). Catalysed by dihydrofolate reductase: V470_02770.
Tetrahydrofolate <=> THF-L-glutamate. ATP + Tetrahydrofolate + L-Glutamate <=> ADP + Orthophosphate + THF-L-glutamate (R00942, EC 6.3.2.17). Catalysed by dihydrofolate synthase / folylpolyglutamate synthase: V470_09025, V470_01035.
Folate => Tetrahydrofolate. Tetrahydrofolate + 2 NADP+ <=> Folate + 2 NADPH + 2 H+ (R00940, EC 1.5.1.3). Catalysed by dihydrofolate reductase: V470_02770.
Dihydrofolate <=> Folate. Dihydrofolate + NADP+ <=> Folate + NADPH + H+ (R02236, EC 1.5.1.3). Catalysed by dihydrofolate reductase: V470_02770.
7,8-Dihydrobiopterin => Tetrahydrobiopterin. Tetrahydrobiopterin + NADP+ <=> 7,8-Dihydrobiopterin + NADPH + H+ (R11765, EC 1.5.1.3). Catalysed by dihydrofolate reductase: V470_02770.
Chorismate => 4-Amino-4-deoxychorismate. Chorismate + L-Glutamine <=> 4-Amino-4-deoxychorismate + L-Glutamate (R01716, EC 2.6.1.85). Catalysed by para-aminobenzoate synthetase / 4-amino-4-deoxychorismate lyase: V470_03120.
4-Amino-4-deoxychorismate => 4-Aminobenzoate. 4-Amino-4-deoxychorismate <=> 4-Aminobenzoate + Pyruvate (R05553, EC 4.1.3.38). Catalysed by para-aminobenzoate synthetase / 4-amino-4-deoxychorismate lyase: V470_03120.
THF-polyglutamate <=> THF-polyglutamate. ATP + THF-polyglutamate(n) + L-Glutamate <=> ADP + Orthophosphate + THF-polyglutamate(n+1) (R04241, EC 6.3.2.17). Catalysed by dihydrofolate synthase / folylpolyglutamate synthase: V470_09025, V470_01035.

[Compounds on the reference map, across all species]
GTP; Tetrahydrofolate; 5-Phospho-alpha-D-ribose 1-diphosphate; 4-Hydroxybenzoate; Chorismate; Glycolaldehyde; Dihydrobiopterin; Tetrahydrobiopterin; Dihydrofolate; Folate; 4-Aminobenzoate; Sepiapterin; Dihydropteroate; 5,6,7,8-Tetrahydromethanopterin; 6-(Hydroxymethyl)-7,8-dihydropterin; 2,5-Diamino-6-(5-phospho-D-ribosylamino)pyrimidin-4(3H)-one; Pyrimidodiazepine; 7,8-Dihydrobiopterin; THF-polyglutamate; 6-Pyruvoyltetrahydropterin; 6-Lactoyl-5,6,7,8-tetrahydropterin; 6-Hydroxymethyl-7,8-dihydropterin diphosphate; 7,8-Dihydroneopterin; 7,8-Dihydroneopterin 3'-triphosphate; Formamidopyrimidine nucleoside triphosphate; 2,5-Diaminopyrimidine nucleoside triphosphate; Molybdopterin; Dihydroneopterin phosphate; Neopterin; 7,8-Dihydromethanopterin; 2,5-Diamino-6-(5'-triphosphoryl-3',4'-trihydroxy-2'-oxopentyl)-amino-4-oxopyrimidine; Biopterin; THF-L-glutamate; 4-Amino-4-deoxychorismate; 4a-Hydroxytetrahydrobiopterin; 7-Cyano-7-carbaguanine; 7-Aminomethyl-7-carbaguanine; Molybdoenzyme molybdenum cofactor; Precursor Z; Tetrahydrosarcinapterin; Adenylated molybdopterin; Guanylyl molybdenum cofactor; 6-Carboxy-5,6,7,8-tetrahydropterin; 7-Carboxy-7-carbaguanine; L-threo-Tetrahydrobiopterin; 4-(beta-D-Ribofuranosyl)aniline 5'-phosphate; N-[(7,8-Dihydropterin-6-yl)methyl]-4-(beta-D-ribofuranosyl)aniline 5'-phosphate; 7,8-Dihydroneopterin 2'-phosphate; 7,8-Dihydroneopterin 2',3'-cyclic phosphate; 5,6,7,8-Tetrahydromonapterin; 7,8-Dihydromonapterin; 7,8-Dihydroxanthopterin; 7,8-Dihydromonapterin 3'-triphosphate; 4-(beta-D-Ribofuranosyl)phenol 5'-phosphate; (8S)-3',8-Cyclo-7,8-dihydroguanosine 5'-triphosphate; Cytidylyl molybdenum cofactor; Thio-molybdenum cofactor; 6-(1'-Hydroxy-2'-oxopropyl)-tetrahydropterin

[Modules complete in this genome]
PreQ1 biosynthesis, GTP => 7-Aminomethyl-7-deazaguanine (M00988)

[Related pathways]
Purine metabolism; Benzoate degradation; Phenylalanine, tyrosine and tryptophan biosynthesis; One carbon pool by folate; Methane metabolism
